A KEGG organism pathway
Organism: Pseudanabaena sp. ABRG5-3 (Prokaryotes > Bacteria > Cyanobacteriota > Pseudanabaena)
Projected from a reference pathway through KEGG orthologs, so not all of it need apply to this organism.

Reaction sequence 1
1) IMP => Xanthosine 5'-phosphate. IMP + NAD+ + H2O <=> Xanthosine 5'-phosphate + NADH + H+ (R01130, EC 1.1.1.205). Catalysed by IMP dehydrogenase: guaB (ABRG53_3008).
2) Xanthosine 5'-phosphate => GMP. ATP + Xanthosine 5'-phosphate + Ammonia <=> AMP + Diphosphate + GMP (R01230, EC 6.3.5.2). Catalysed by GMP synthase (glutamine-hydrolysing): guaA (ABRG53_3376). Alternatively: ATP + Xanthosine 5'-phosphate + L-Glutamine + H2O <=> AMP + Diphosphate + GMP + L-Glutamate (R01231, EC 6.3.5.2). Catalysed by GMP synthase (glutamine-hydrolysing): guaA.
3) GMP <=> GDP. ATP + GMP <=> ADP + GDP (R00332, EC 2.7.4.8). Catalysed by guanylate kinase: gmk (ABRG53_1170).
4) GDP <=> GTP. ATP + GDP <=> ADP + GTP (R00330, EC 2.7.4.6). Catalysed by nucleoside-diphosphate kinase: ndk (ABRG53_3984).

Reaction sequence 2
1) UMP <=> UDP. ATP + UMP <=> ADP + UDP (R00158, EC 2.7.4.22). Catalysed by uridylate kinase: pyrH (ABRG53_2906).
2) UDP <=> UTP. ATP + UDP <=> ADP + UTP (R00156, EC 2.7.4.6). Catalysed by nucleoside-diphosphate kinase: ndk.
3) UTP => CTP. ATP + UTP + Ammonia <=> ADP + Orthophosphate + CTP (R00571, EC 6.3.4.2). Catalysed by CTP synthase: pyrG (ABRG53_1476). Alternatively: ATP + UTP + L-Glutamine + H2O <=> ADP + Orthophosphate + CTP + L-Glutamate (R00573, EC 6.3.4.2). Catalysed by CTP synthase: pyrG.
4) CTP <=> CDP. ATP + CDP <=> ADP + CTP (R00570, EC 2.7.4.6). Catalysed by nucleoside-diphosphate kinase: ndk.

Reaction sequence 3
1) IMP => N6-(1,2-Dicarboxyethyl)-AMP. GTP + IMP + L-Aspartate <=> GDP + Orthophosphate + N6-(1,2-Dicarboxyethyl)-AMP (R01135, EC 6.3.4.4). Catalysed by adenylosuccinate synthase: ABRG53_1166.
2) N6-(1,2-Dicarboxyethyl)-AMP => AMP. N6-(1,2-Dicarboxyethyl)-AMP <=> Fumarate + AMP (R01083, EC 4.3.2.2). Catalysed by adenylosuccinate lyase: purB (ABRG53_3596).
3) AMP <=> ADP. ATP + AMP <=> 2 ADP (R00127, EC 2.7.4.3). Catalysed by adenylate kinase: ABRG53_0255, ABRG53_0769.
4) ADP <=> ATP. ATP + NDP <=> ADP + Nucleoside triphosphate (R00331, EC 2.7.4.6). Catalysed by nucleoside-diphosphate kinase: ndk.

Reaction sequence 4 (genes listed for only part of it)
1) ADP => dADP. Reaction R02017. No gene is listed for this step.
2) dADP <=> dATP. ATP + dADP <=> ADP + dATP (R01137, EC 2.7.4.6). Catalysed by nucleoside-diphosphate kinase: ndk.
3) New starting compound: GDP => dGDP. Reaction R02019. No gene is listed for this step.
4) dGDP <=> dGTP. ATP + dGDP <=> ADP + dGTP (R01857, EC 2.7.4.6). Catalysed by nucleoside-diphosphate kinase: ndk.
5) New starting compound: CDP => dCDP. Reaction R02024. No gene is listed for this step.
6) dCDP <=> dCTP. ATP + dCDP <=> ADP + dCTP (R02326, EC 2.7.4.6). Catalysed by nucleoside-diphosphate kinase: ndk.
7) New starting compound: UDP <=> dUDP. Reaction R02018. No gene is listed for this step.
8) dUDP <=> dUTP. ATP + dUDP <=> ADP + dUTP (R02331, EC 2.7.4.6). Catalysed by nucleoside-diphosphate kinase: ndk.

Reaction sequence 5 (genes listed for only part of it)
1) AMP => IMP. Reaction R00181. No gene is listed for this step.
2) IMP => Inosine. IMP + H2O <=> Inosine + Orthophosphate (R01126, EC 3.1.3.5). Catalysed by 5'/3'-nucleotidase: surE (ABRG53_0825), surE (ABRG53_2859); 5'-nucleotidase / UDP-sugar diphosphatase: ABRG53_4298.
3) From the substrate of step 1: AMP => Adenosine. AMP + H2O <=> Adenosine + Orthophosphate (R00183, EC 3.1.3.5). Catalysed by 5'/3'-nucleotidase: surE; 5'-nucleotidase / UDP-sugar diphosphatase: ABRG53_4298.
4) Adenosine => Inosine. Adenosine + H2O <=> Inosine + Ammonia (R01560, EC 3.5.4.4). Catalysed by purine-nucleoside/S-methyl-5'-thioadenosine phosphorylase / adenosine deaminase: ABRG53_2095.
5) Inosine <=> Hypoxanthine. Inosine + Orthophosphate <=> Hypoxanthine + alpha-D-Ribose 1-phosphate (R01863, EC 2.4.2.1). Catalysed by purine-nucleoside/S-methyl-5'-thioadenosine phosphorylase / adenosine deaminase: ABRG53_2095.
6) Hypoxanthine => Xanthine. Reaction R01768 or R01769. No gene is listed for this step.
7) Xanthine => Urate. Reaction R02103 or R02107. No gene is listed for this step.

Reaction sequence 6 (genes listed for only part of it)
1) GMP => Guanosine. GMP + H2O <=> Guanosine + Orthophosphate (R01227, EC 3.1.3.5). Catalysed by 5'/3'-nucleotidase: surE; 5'-nucleotidase / UDP-sugar diphosphatase: ABRG53_4298.
2) Guanosine <=> Guanine. Guanosine + Orthophosphate <=> Guanine + alpha-D-Ribose 1-phosphate (R02147, EC 2.4.2.1). Catalysed by purine-nucleoside/S-methyl-5'-thioadenosine phosphorylase / adenosine deaminase: ABRG53_2095.
3) Guanine => Xanthine. Guanine + H2O <=> Xanthine + Ammonia (R01676, EC 3.5.4.3). Catalysed by guanine deaminase: ABRG53_0803.
4) Xanthine => Urate. Reaction R02103 or R02107. No gene is listed for this step.

Further reactions
dUTP => dUMP. dUTP + H2O <=> dUMP + Diphosphate (R02100, EC 3.6.1.23). Catalysed by dUTP diphosphatase: dut (ABRG53_2567).
dTDP <=> dTTP. ATP + dTDP <=> ADP + dTTP (R02093, EC 2.7.4.6). Catalysed by nucleoside-diphosphate kinase: ndk.
Adenine <=> AMP. AMP + Diphosphate <=> Adenine + 5-Phospho-alpha-D-ribose 1-diphosphate (R00190, EC 2.4.2.7). Catalysed by adenine phosphoribosyltransferase: apt (ABRG53_1291).
dGMP => Deoxyguanosine. dGMP + H2O <=> Deoxyguanosine + Orthophosphate (R01968, EC 3.1.3.5). Catalysed by 5'/3'-nucleotidase: surE; 5'-nucleotidase / UDP-sugar diphosphatase: ABRG53_4298.
dGMP <=> dGDP. ATP + dGMP <=> ADP + dGDP (R02090, EC 2.7.4.8). Catalysed by guanylate kinase: gmk.
Cytosine => Uracil. Cytosine + H2O <=> Uracil + Ammonia (R00974, EC 3.5.4.1). Catalysed by cytosine/creatinine deaminase: ABRG53_0663.
Uracil => UMP. UMP + Diphosphate <=> Uracil + 5-Phospho-alpha-D-ribose 1-diphosphate (R00966, EC 2.4.2.9). Catalysed by uracil phosphoribosyltransferase: upp (ABRG53_2372); pyrimidine operon attenuation protein / uracil phosphoribosyltransferase: pyrR (ABRG53_3540).
UMP => Uridine. UMP + H2O <=> Uridine + Orthophosphate (R00963, EC 3.1.3.5). Catalysed by 5'/3'-nucleotidase: surE; 5'-nucleotidase / UDP-sugar diphosphatase: ABRG53_4298.
CMP => Cytidine. CMP + H2O <=> Cytidine + Orthophosphate (R00511, EC 3.1.3.5). Catalysed by 5'/3'-nucleotidase: surE; 5'-nucleotidase / UDP-sugar diphosphatase: ABRG53_4298.
CMP <=> CDP. ATP + CMP <=> ADP + CDP (R00512, EC 2.7.4.25). Catalysed by pantoate ligase / CMP/dCMP kinase: panC (ABRG53_1559).
dCMP => dUMP. dCMP + H2O <=> dUMP + Ammonia (R01663, EC 3.5.4.12). Catalysed by dCMP deaminase: ABRG53_2436.
dUMP => Deoxyuridine. dUMP + H2O <=> Deoxyuridine + Orthophosphate (R02102, EC 3.1.3.5). Catalysed by 5'/3'-nucleotidase: surE; 5'-nucleotidase / UDP-sugar diphosphatase: ABRG53_4298.
dCMP => Deoxycytidine. dCMP + H2O <=> Deoxycytidine + Orthophosphate (R01664, EC 3.1.3.5). Catalysed by 5'/3'-nucleotidase: surE; 5'-nucleotidase / UDP-sugar diphosphatase: ABRG53_4298.
dCMP <=> dCDP. ATP + dCMP <=> ADP + dCDP (R01665, EC 2.7.4.25). Catalysed by pantoate ligase / CMP/dCMP kinase: panC.
dTMP => Thymidine. dTMP + H2O <=> Thymidine + Orthophosphate (R01569, EC 3.1.3.5). Catalysed by 5'/3'-nucleotidase: surE; 5'-nucleotidase / UDP-sugar diphosphatase: ABRG53_4298.
dTTP => dTMP. dTTP + H2O <=> dTMP + Diphosphate (R11323, EC 3.6.1.-). Catalysed by nucleoside triphosphate pyrophosphatase: maf (ABRG53_0920).
Adenosine <=> Adenine. Adenosine + Orthophosphate <=> Adenine + alpha-D-Ribose 1-phosphate (R01561, EC 2.4.2.1). Catalysed by purine-nucleoside/S-methyl-5'-thioadenosine phosphorylase / adenosine deaminase: ABRG53_2095.
Xanthosine 5'-phosphate => Xanthosine. Xanthosine 5'-phosphate + H2O <=> Xanthosine + Orthophosphate (R02719, EC 3.1.3.5). Catalysed by 5'/3'-nucleotidase: surE; 5'-nucleotidase / UDP-sugar diphosphatase: ABRG53_4298.
ATP => dATP. dATP + Thioredoxin disulfide + H2O <=> ATP + Thioredoxin (R02014, EC 1.17.4.2). Catalysed by ribonucleotide reductase, class II: ABRG53_0545.
GTP => dGTP. dGTP + Thioredoxin disulfide + H2O <=> GTP + Thioredoxin (R02020, EC 1.17.4.2). Catalysed by ribonucleotide reductase, class II: ABRG53_0545.
UTP => UMP. UTP + H2O <=> UMP + Diphosphate (R00662, EC 3.6.1.-). Catalysed by nucleoside triphosphate pyrophosphatase: maf.
UTP => dUTP. dUTP + Thioredoxin disulfide + H2O <=> UTP + Thioredoxin (R02023, EC 1.17.4.2). Catalysed by ribonucleotide reductase, class II: ABRG53_0545.
CTP => CMP. CTP + H2O <=> CMP + Diphosphate (R00515, EC 3.6.1.-). Catalysed by nucleoside triphosphate pyrophosphatase: maf.
CTP => dCTP. dCTP + Thioredoxin disulfide + H2O <=> CTP + Thioredoxin (R02022, EC 1.17.4.2). Catalysed by ribonucleotide reductase, class II: ABRG53_0545.
XTP => Xanthosine 5'-phosphate. XTP + H2O <=> Xanthosine 5'-phosphate + Diphosphate (R02720, EC 3.6.1.66). Catalysed by XTP/dITP diphosphohydrolase: ABRG53_2702.
dIDP <=> dITP. ATP + dIDP <=> ADP + dITP (R03530, EC 2.7.4.6). Catalysed by nucleoside-diphosphate kinase: ndk.
dITP => 2'-Deoxyinosine 5'-phosphate. dITP + H2O <=> 2'-Deoxyinosine 5'-phosphate + Diphosphate (R03531, EC 3.6.1.66). Catalysed by XTP/dITP diphosphohydrolase: ABRG53_2702.
2'-Deoxyinosine 5'-phosphate => Deoxyinosine. 2'-Deoxyinosine 5'-phosphate + H2O <=> Deoxyinosine + Orthophosphate (R12958, EC 3.1.3.5). Catalysed by 5'/3'-nucleotidase: surE; 5'-nucleotidase / UDP-sugar diphosphatase: ABRG53_4298.
IDP <=> ITP. ATP + IDP <=> ADP + ITP (R00722, EC 2.7.4.6). Catalysed by nucleoside-diphosphate kinase: ndk.
dAMP <=> dADP. ATP + dAMP <=> ADP + dADP (R01547, EC 2.7.4.3). Catalysed by adenylate kinase: ABRG53_0255, ABRG53_0769.
dAMP => Deoxyadenosine. dAMP + H2O <=> Deoxyadenosine + Orthophosphate (R02088, EC 3.1.3.5). Catalysed by 5'/3'-nucleotidase: surE; 5'-nucleotidase / UDP-sugar diphosphatase: ABRG53_4298.

The pathway described above: Nucleotide metabolism - Pseudanabaena sp. ABRG5-3
KEGG pathway pser01232
Class: Pathway map

Modules complete in this genome
Adenine ribonucleotide biosynthesis, IMP => ADP,ATP (M00049)
Guanine ribonucleotide biosynthesis, IMP => GDP,GTP (M00050)
Pyrimidine ribonucleotide biosynthesis, UMP => UDP/UTP,CDP/CTP (M00052)
